One subsystem of 1437453.6 (emmamglass/ProbioticsAndWomensHealth), a genome-scale metabolic model of Streptomyces leeuwenhoekii: 10 reactions and 8 genes.
The model file names no subsystems; reactions are grouped by the subsystem or pathway that their identifiers have in BiGG, VMH, KEGG or MetaCyc, so a group may be only a fragment of its pathway.
Gene identifiers with a prefix, such as sle:sle_14920, appear to be sequence matches in KEGG and can belong to other species.

reaction | equation | compartment | EC | gene rule | PMID
sedoheptulose 7-phosphate isomerase | Sedoheptulose7-phosphate ⇌ D-Glycero-D-manno-heptose7-phosphate | cytosol | 5.3.1.28 | sle:sle_14920 | -
D-glycero-D-manno-heptose 7-phosphate kinase | ATP + D-Glycero-D-manno-heptose7-phosphate ⇌ ADP + H+ + D-Glycero-D-manno-heptose1-7-bisphosphate | cytosol | 2.7.1.167 | mpa:MAP_3252 or sle:sle_14910 | -
D-Glycero-Beta-D-Manno-Heptose 1,7-Bisphosphate 7-Phosphohydrolase | D-Glycero-D-manno-heptose1-7-bisphosphate + H2O ⇌ D-Glycero-D-manno-heptose1-phosphate + Phosphate | cytosol | 3.1.3.82 | sle:sle_14960 | -
D-glycero-D-manno-hepose 1-phosphate adenyltransferase | ATP + D-Glycero-D-manno-heptose1-phosphate → ADP-D-glycero-D-manno-heptose + PPi | cytosol | 2.7.7.70 | mpa:MAP_3252 or sle:sle_14910 | -
D-glycero-alpha-D-manno-heptose 7-phosphate aldose-ketose-isomerase | Sedoheptulose7-phosphate ⇌ (5R)-5-[(1R)-1-hydroxy-2-(phosphonatooxy)ethyl]-alpha-D-lyxopyranose | cytosol | 5.3.1.28 | sle:sle_14920 | -
CTP:3-deoxy-D-manno-octulosonate cytidylyltransferase | CTP + KDO → CMP-KDO + PPi + H+ | cytosol | 2.7.7.38 | lyj:FKV23_08795 | -
D-Glycero-Alpha-D-Manno-Heptose 1,7-Bisphosphate 7-Phosphohydrolase | (5R)-5-[(1R)-1-hydroxy-2-(phosphonatooxy)ethyl]-1-O-phosphonato-alpha-D-lyxopyranose + H2O ⇌ 1-O-phosphonato-D-glycero-alpha-D-manno-heptopyranose + Phosphate | cytosol | 3.1.3.83 | sle:sle_14960 | -
LAUROYLACYLTRAN-RXN | kdo2-lipid iva + Dodecanoyl-ACP ⇌ Lauroyl-KDO2-lipid IV(A) + ACP | cytosol | 2.3.1.-, 2.3.1.241 | puf:UFO1_4228 | -
Udp-2,3-Bis(3-Hydroxytetradecanoyl)Glucosamine:2,3-Bis-(3-Hydroxytetradecanoyl)-Alpha-D-Glucosaminyl-1-Phosphate 2,3-Bis(3-Hydroxytetradecanoyl)-Glucosaminyltransferase | UDP-2,3-bis(3-hydroxytetradecanoyl)glucosamine + Lipid X ⇌ Lipid A disaccharide + UDP | cytosol | 2.4.1.182 | bacc:BRDCF_p905 | -
Lipid-A 4'-Kinase | Lipid A disaccharide + ATP ⇌ Lipid IV(A) + ADP + H+ | cytosol | 2.7.1.130 | net:Neut_2110 | -

Genes: sle:sle_14920, net:Neut_2110, lyj:FKV23_08795, sle:sle_14960, puf:UFO1_4228, mpa:MAP_3252, sle:sle_14910, bacc:BRDCF_p905

Subsystem: Lipopolysaccharide biosynthesis